322159.8.PATRIC.KEGGprot.bhi (csbl/cdifficile_diet_interactions): Citrate cycle (TCA cycle)
Organism: an organism or community that the file does not name
6 reactions and 4 genes.
The model file names no subsystems; reactions are grouped by the subsystem or pathway that their identifiers have in BiGG, VMH, KEGG or MetaCyc, so a group may be only a fragment of its pathway.
The model names genes by KEGG entries, such as ste:STER_1245. These are probably homologs, not this organism's own genes.

- Acetyl-CoA + Oxaloacetate + H2O → CoA + Citrate + H+ in the cytosol. Citrate Synthase (EC 2.3.3.1, 2.3.3.16, 2.3.3.3), encoded by ste:STER_1245.
- Citrate ⇌ H2O + cis-Aconitate in the cytosol. Aconitate Hydratase (EC 4.2.1.3, 4.2.1.4), encoded by ste:STER_1246.
- cis-Aconitate + H2O ⇌ Isocitrate in the cytosol. Aconitate Hydratase, Cytoplasmic, Putative / Citrate Hydro-Lyase/Aconitase, Putative (EC 4.2.1.3), encoded by ste:STER_1246.
- NADP + Isocitrate ⇌ NADPH + H+ + Oxalosuccinate in the cytosol. Isocitrate:Nadp+ Oxidoreductase (EC 1.1.1.42), encoded by ste:STER_1244.
- Oxalosuccinate + H+ → CO2 + 2-Oxoglutarate in the cytosol. IDH (ambiguous) (EC 1.1.1.42, 4.1.1.-), encoded by ste:STER_1244.
- L-Malate ⇌ H2O + Fumarate in the cytosol. Fumarate Hydratase (EC 4.2.1.2), encoded by ccv:CCV52592_0433.

Genes: ste:STER_1245, ste:STER_1246, ccv:CCV52592_0433, ste:STER_1244